1538463.5 (emmamglass/ProbioticsAndWomensHealth): Xylene degradation
Organism: Nocardia donostiensis
10 reactions and 6 genes.
The model file names no subsystems; reactions are grouped by the subsystem or pathway that their identifiers have in BiGG, VMH, KEGG or MetaCyc, so a group may be only a fragment of its pathway.
Gene identifiers with a prefix, such as nfr:ERS450000_01244, appear to be sequence matches in KEGG and can belong to other species.

1. rxn03603, EC 1.14.12.-
   NADPH + O2 + Toluate + H+ → NADP + 4-Methylcyclohexa-3,5-diene-1,2-cis-diol-1-carboxylic acid  (cytosol)
   Genes: nfr:ERS450000_01244 or rhb:NY08_2277 or gbi:PG2T_12125

2. rxn03728, EC 1.14.12.-
   o-Toluate + NADH + O2 + H+ → 1,2-Dihydroxy-6-methylcyclohexa-3,5-dienecarboxylate + NAD  (cytosol)
   Genes: nfr:ERS450000_01244 or rhb:NY08_2277 or gbi:PG2T_12125

3. benzoate 1,2-dioxygenase, EC 1.14.12.-
   NADH + O2 + H+ + Toluate → 4-Methylcyclohexa-3,5-diene-1,2-cis-diol-1-carboxylic acid + NAD  (cytosol)
   Genes: nfr:ERS450000_01244 or rhb:NY08_2277 or gbi:PG2T_12125

4. benzoate 1,2-dioxygenase, EC 1.14.12.-
   m-toluate + NADH + O2 + H+ → 1,2-Dihydroxy-3-methylcyclohexa-3,5-dienecarboxylate + NAD  (cytosol)
   Genes: nfr:ERS450000_01244 or rhb:NY08_2277 or gbi:PG2T_12125

5. 4-Methylcatechol:oxygen 2,3-oxidoreductase(decyclizing), EC 1.13.11.2
   4-Methylcatechol + O2 → 2-Hydroxy-5-methyl-cis,cis-muconic semialdehyde + H+  (cytosol)
   Genes: ote:Oter_2282

6. 3-Methylcatechol:oxygen 2,3-oxidoreductase(decyclizing), EC 1.13.11.2
   3-Methylcatechol + O2 → 2-Hydroxy-6-oxo-hept-2,4-dienoate + H+  (cytosol)
   Genes: ote:Oter_2282

7. 4-Methylbenzyl alcohol:NAD+ oxidoreductase, EC 1.1.1.90
   4-Tolylcarbinol + NAD ⇌ p-Tolualdehyde + NADH + H+  (cytosol)
   Genes: reb:XU06_31860

8. rxn03650, EC 1.1.1.90
   2-Methylbenzyl alcohol + NAD ⇌ o-Tolualdehyde + NADH + H+  (cytosol)
   Genes: reb:XU06_31860

9. Benzyl alcohol dehydrogenase, EC 1.1.1.90
   3-methylbenzylalcohol + NAD ⇌ m-Tolualdehyde + NADH + H+  (cytosol)
   Genes: reb:XU06_31860

10. 2-Hydroxy-5-Methyl-Cis,Cis-Muconate 2-Oxo-5-Methyl-Cis-Muconate Isomerase, EC 5.3.2.-
   2-Hydroxy-5-methyl-cis,cis-muconate ⇌ 2-Oxo-5-methyl-cis-muconate  (cytosol)
   Genes: nfr:ERS450000_00318

Genes: nfr:ERS450000_01244, rhb:NY08_2277, gbi:PG2T_12125, ote:Oter_2282, reb:XU06_31860, nfr:ERS450000_00318